Pathway: Pyrimidine metabolism - Pantoea sp. SOD02
KEGG pathway panz00240
Organism: Pantoea sp. SOD02 (Prokaryotes > Bacteria > Enterobacteria > Pantoea)
The steps and any description are KEGG's general ones. This genome's genes are matched to them by orthology.
Only part of this genome's gene assignments is listed here.
Class: Metabolism > Nucleotide metabolism

[Pyrimidine deoxyribonucleotide biosynthesis, UDP => dTTP (module M00938, complete in this genome)]
1. UDP => dUDP. dUDP + Thioredoxin disulfide + H2O <=> Thioredoxin + UDP (R02018, EC 1.17.4.1). Catalysed by ribonucleoside-diphosphate reductase alpha chain: nrdA (NR302_12920), nrdE (NR302_14570); ribonucleoside-diphosphate reductase beta chain: nrdB (NR302_12925), nrdF (NR302_14575).
2. dUDP <=> dUTP. ATP + dUDP <=> ADP + dUTP (R02331, EC 2.7.4.6). Catalysed by nucleoside-diphosphate kinase: ndk (NR302_14105).
3. dUTP => dUMP. dUTP + H2O <=> dUMP + Diphosphate (R02100, EC 3.6.1.23). Catalysed by dUTP diphosphatase: dut (NR302_19095).
4. dUMP => dTMP. dUMP + 5,10-Methylenetetrahydrofolate <=> Dihydrofolate + dTMP (R02101, EC 2.1.1.45). Catalysed by thymidylate synthase: thyA (NR302_15180).
5. dTMP => dTDP. ATP + dTMP <=> ADP + dTDP (R02094, EC 2.7.4.9). Catalysed by dTMP kinase: tmk (NR302_07700).
6. dTDP <=> dTTP. ATP + dTDP <=> ADP + dTTP (R02093, EC 2.7.4.6). Catalysed by nucleoside-diphosphate kinase: ndk.

[Pyrimidine ribonucleotide biosynthesis, UMP => UDP/UTP,CDP/CTP (module M00052, complete in this genome)]
1. UMP <=> UDP. ATP + UMP <=> ADP + UDP (R00158, EC 2.7.4.22). Catalysed by uridylate kinase: pyrH (NR302_04050).
2. UDP <=> UTP. ATP + UDP <=> ADP + UTP (R00156, EC 2.7.4.6). Catalysed by nucleoside-diphosphate kinase: ndk.
3. UTP => CTP. ATP + UTP + Ammonia <=> ADP + Orthophosphate + CTP (R00571, EC 6.3.4.2). Catalysed by CTP synthase: pyrG (NR302_14975). Alternatively: ATP + UTP + L-Glutamine + H2O <=> ADP + Orthophosphate + CTP + L-Glutamate (R00573, EC 6.3.4.2). Catalysed by CTP synthase: pyrG.
4. CTP <=> CDP. ATP + CDP <=> ADP + CTP (R00570, EC 2.7.4.6). Catalysed by nucleoside-diphosphate kinase: ndk.

[Deoxyribonucleotide biosynthesis, ADP/GDP/CDP/UDP => dATP/dGTP/dCTP/dUTP (module M00053, complete in this genome)]
1. ADP => dADP. dADP + Thioredoxin disulfide + H2O <=> Thioredoxin + ADP (R02017, EC 1.17.4.1). Catalysed by ribonucleoside-diphosphate reductase alpha chain: nrdA, nrdE; ribonucleoside-diphosphate reductase beta chain: nrdB, nrdF.
2. dADP => dATP. ATP + dADP <=> ADP + dATP (R01137, EC 2.7.4.6). Catalysed by nucleoside-diphosphate kinase: ndk.
3. New starting compound: GDP => dGDP. dGDP + Thioredoxin disulfide + H2O <=> GDP + Thioredoxin (R02019, EC 1.17.4.1). Catalysed by ribonucleoside-diphosphate reductase alpha chain: nrdA, nrdE; ribonucleoside-diphosphate reductase beta chain: nrdB, nrdF.
4. dGDP => dGTP. ATP + dGDP <=> ADP + dGTP (R01857, EC 2.7.4.6). Catalysed by nucleoside-diphosphate kinase: ndk.
5. New starting compound: CDP => dCDP. dCDP + Thioredoxin disulfide + H2O <=> Thioredoxin + CDP (R02024, EC 1.17.4.1). Catalysed by ribonucleoside-diphosphate reductase alpha chain: nrdA, nrdE; ribonucleoside-diphosphate reductase beta chain: nrdB, nrdF.
6. dCDP <=> dCTP. ATP + dCDP <=> ADP + dCTP (R02326, EC 2.7.4.6). Catalysed by nucleoside-diphosphate kinase: ndk.
7. New starting compound: UDP => dUDP. Reaction R02018 (nrdA, nrdE, nrdB, nrdF), as in step 1 of module M00938.
8. dUDP <=> dUTP. Reaction R02331 (ndk), as in step 2 of module M00938.

[De novo pyrimidine biosynthesis, glutamine (+ PRPP) => UMP (module M00051, partly present)]
1. L-Glutamine => Carbamoyl phosphate. 2 ATP + L-Glutamine + HCO3- + H2O <=> 2 ADP + Orthophosphate + L-Glutamate + Carbamoyl phosphate (R00575, EC 6.3.5.5). Catalysed by carbamoyl-phosphate synthase large subunit: carB (NR302_03500); carbamoyl-phosphate synthase small subunit: carA (NR302_03495).
2. Carbamoyl phosphate => N-Carbamoyl-L-aspartate. Carbamoyl phosphate + L-Aspartate <=> Orthophosphate + N-Carbamoyl-L-aspartate (R01397, EC 2.1.3.2). Catalysed by aspartate carbamoyltransferase catalytic subunit: pyrB (NR302_02710); aspartate carbamoyltransferase regulatory subunit: pyrI (NR302_02705).
3. N-Carbamoyl-L-aspartate <=> (S)-Dihydroorotate. Reaction R01993.
4. (S)-Dihydroorotate <=> Orotate. (S)-Dihydroorotate + Quinone <=> Orotate + Hydroquinone (R01868, EC 1.3.5.2). Catalysed by dihydroorotate dehydrogenase: pyrD (NR302_07050).
5. Orotate + 5-Phospho-alpha-D-ribose 1-diphosphate <=> Orotidine 5'-phosphate. Orotidine 5'-phosphate + Diphosphate <=> Orotate + 5-Phospho-alpha-D-ribose 1-diphosphate (R01870, EC 2.4.2.10). Catalysed by orotate phosphoribosyltransferase: pyrE (NR302_19105).
6. Orotidine 5'-phosphate => UMP. Orotidine 5'-phosphate <=> UMP + CO2 (R00965, EC 4.1.1.23). Catalysed by orotidine-5'-phosphate decarboxylase: pyrF (NR302_10230).

[Further reactions]
* (Z)-3-Ureidoacrylate peracid => (Z)-3-Peroxyaminoacrylate. (Z)-3-Ureidoacrylate peracid + H2O <=> (Z)-3-Peroxyaminoacrylate + Carbamate (R09947, EC 3.5.1.110). Catalysed by ureidoacrylate peracid hydrolase: rutB (NR302_07240).
* 3-Oxopropanoate => 3-Hydroxypropanoate. 3-Hydroxypropanoate + NADP+ <=> 3-Oxopropanoate + NADPH + H+ (R09289, EC 1.1.1.-). Catalysed by 3-hydroxy acid dehydrogenase / malonic semialdehyde reductase: ydfG (NR302_09705).
* Uracil => UMP. UMP + Diphosphate <=> Uracil + 5-Phospho-alpha-D-ribose 1-diphosphate (R00966, EC 2.4.2.9). Catalysed by uracil phosphoribosyltransferase: upp (NR302_13945).
* UMP => Uridine. UMP + H2O <=> Uridine + Orthophosphate (R00963, EC 3.1.3.5, 3.1.3.-). Catalysed by 5'/3'-nucleotidase: surE (NR302_14880); pyrimidine 5'-nucleotidase: yjjG (NR302_03260); 5'-nucleotidase / UDP-sugar diphosphatase: ushA (NR302_05275).
* Uridine => UMP. ATP + Uridine <=> ADP + UMP (R00964, EC 2.7.1.48). Catalysed by uridine kinase: udk (NR302_12355).
* UMP => Uracil. UMP + H2O <=> Uracil + D-Ribose 5-phosphate (R12955, EC 3.2.2.10). Catalysed by pyrimidine/purine-5'-nucleotide nucleosidase: ppnN (NR302_15060).
* Uridine => UMP. UTP + Uridine <=> UDP + UMP (R00967). Catalysed by uridine kinase: udk.
* Uridine => UMP. GTP + Uridine <=> GDP + UMP (R00968, EC 2.7.1.48). Catalysed by uridine kinase: udk.
* Uridine => UMP. ITP + Uridine <=> IDP + UMP (R00970). Catalysed by uridine kinase: udk.
* Uridine <=> Uracil. Uridine + Orthophosphate <=> Uracil + alpha-D-Ribose 1-phosphate (R01876, EC 2.4.2.2, 2.4.2.3). Catalysed by uridine phosphorylase: udp (NR302_00945); purine/pyrimidine-nucleoside phosphorylase: ppnP (NR302_04770).
* Uridine => UMP. dGTP + Uridine <=> dGDP + UMP (R01880). Catalysed by uridine kinase: udk.
* Uridine => UMP. dTTP + Uridine <=> dTDP + UMP (R02097). Catalysed by uridine kinase: udk.
* Uridine => UMP. dCTP + Uridine <=> dCDP + UMP (R02327). Catalysed by uridine kinase: udk.
* Uridine => UMP. dUTP + Uridine <=> dUDP + UMP (R02332). Catalysed by uridine kinase: udk.
* dUMP => dUDP. ATP + dUMP <=> ADP + dUDP (R02098, EC 2.7.4.9). Catalysed by dTMP kinase: tmk.
* dUMP => Deoxyuridine. dUMP + H2O <=> Deoxyuridine + Orthophosphate (R02102, EC 3.1.3.5, 3.1.3.89, 3.1.3.-). Catalysed by 5'/3'-nucleotidase: surE; 5'-deoxynucleotidase: yfbR (NR302_13035); pyrimidine 5'-nucleotidase: yjjG; 5'-nucleotidase / UDP-sugar diphosphatase: ushA.
* Deoxyuridine => dUMP. ATP + Deoxyuridine <=> ADP + dUMP (R02099, EC 2.7.1.21). Catalysed by thymidine kinase: tdk (NR302_10440).
* Deoxyuridine <=> Uracil. Deoxyuridine + Orthophosphate <=> Uracil + 2-Deoxy-D-ribose 1-phosphate (R02484, EC 2.4.2.3, 2.4.2.4). Catalysed by uridine phosphorylase: udp; thymidine phosphorylase: deoA (NR302_16000).
* dTMP => Thymidine. dTMP + H2O <=> Thymidine + Orthophosphate (R01569, EC 3.1.3.5, 3.1.3.89, 3.1.3.-). Catalysed by 5'/3'-nucleotidase: surE; 5'-deoxynucleotidase: yfbR; pyrimidine 5'-nucleotidase: yjjG; 5'-nucleotidase / UDP-sugar diphosphatase: ushA.
* Thymidine => dTMP. ATP + Thymidine <=> ADP + dTMP (R01567, EC 2.7.1.21). Catalysed by thymidine kinase: tdk.
* dTMP => Thymine. dTMP + H2O <=> Thymine + 2-Deoxy-D-ribose 1-phosphate (R12956, EC 3.2.2.10). Catalysed by pyrimidine/purine-5'-nucleotide nucleosidase: ppnN.
* Thymidine <=> Thymine + 2-Deoxy-D-ribose 1-phosphate. Thymidine + Orthophosphate <=> Thymine + 2-Deoxy-D-ribose 1-phosphate (R01570, EC 2.4.2.2, 2.4.2.4). Catalysed by thymidine phosphorylase: deoA; purine/pyrimidine-nucleoside phosphorylase: ppnP.
* dTTP => dTMP. dTTP + H2O <=> dTMP + Diphosphate (R11323, EC 3.6.1.9). Catalysed by nucleoside triphosphate diphosphatase: mazG (NR302_14980).
* Ureidoacrylate => Aminoacrylate + Carbamate. Ureidoacrylate + H2O <=> Aminoacrylate + Carbamate (R09980, EC 3.5.1.110). Catalysed by ureidoacrylate peracid hydrolase: rutB.
* UTP => UMP. UTP + H2O <=> UMP + Diphosphate (R00662, EC 3.6.1.9). Catalysed by nucleoside triphosphate diphosphatase: mazG.
* UTP => dUTP. UTP + Formate <=> dUTP + CO2 + H2O (R11635, EC 1.1.98.6). Catalysed by ribonucleoside-triphosphate reductase (formate): nrdD (NR302_02690).
* CTP => CMP. CTP + H2O <=> CMP + Diphosphate (R00515, EC 3.6.1.9). Catalysed by nucleoside triphosphate diphosphatase: mazG.
* CMP => Cytosine. CMP + H2O <=> Cytosine + D-Ribose 5-phosphate (R00510, EC 3.2.2.10). Catalysed by pyrimidine/purine-5'-nucleotide nucleosidase: ppnN.
* Cytosine <=> Cytidine. Cytidine + Orthophosphate <=> Cytosine + alpha-D-Ribose 1-phosphate (R02296, EC 2.4.2.2). Catalysed by purine/pyrimidine-nucleoside phosphorylase: ppnP.
* Cytidine => CMP. ATP + Cytidine <=> ADP + CMP (R00513, EC 2.7.1.48). Catalysed by uridine kinase: udk.
* CMP => Cytidine. CMP + H2O <=> Cytidine + Orthophosphate (R00511, EC 3.1.3.5, 3.1.3.-). Catalysed by 5'/3'-nucleotidase: surE; pyrimidine 5'-nucleotidase: yjjG; 5'-nucleotidase / UDP-sugar diphosphatase: ushA.
* Cytidine => CMP. UTP + Cytidine <=> UDP + CMP (R00516). Catalysed by uridine kinase: udk.
* CMP <=> CDP. ATP + CMP <=> ADP + CDP (R00512, EC 2.7.4.25). Catalysed by CMP/dCMP kinase: cmk (NR302_06895).
* dCMP => Deoxycytidine. dCMP + H2O <=> Deoxycytidine + Orthophosphate (R01664, EC 3.1.3.5, 3.1.3.89, 3.1.3.-). Catalysed by 5'/3'-nucleotidase: surE; 5'-deoxynucleotidase: yfbR; pyrimidine 5'-nucleotidase: yjjG; 5'-nucleotidase / UDP-sugar diphosphatase: ushA.
* dCMP <=> dCDP. ATP + dCMP <=> ADP + dCDP (R01665, EC 2.7.4.25). Catalysed by CMP/dCMP kinase: cmk.
* 2'-Deoxy-5-hydroxymethylcytidine-5'-diphosphate => 2'-Deoxy-5-hydroxymethylcytidine-5'-triphosphate. 2'-Deoxy-5-hydroxymethylcytidine-5'-diphosphate + ATP <=> 2'-Deoxy-5-hydroxymethylcytidine-5'-triphosphate + ADP (R00139, EC 2.7.4.6). Catalysed by nucleoside-diphosphate kinase: ndk.
* Deoxycytidine => Deoxyuridine. Deoxycytidine + H2O <=> Deoxyuridine + Ammonia (R02485, EC 3.5.4.5). Catalysed by cytidine deaminase: cdd (NR302_12595).
* dCTP => dUTP. dCTP + H2O <=> dUTP + Ammonia (R02325, EC 3.5.4.13). Catalysed by dCTP deaminase: dcd (NR302_12350).
* Cytidine => CMP. GTP + Cytidine <=> GDP + CMP (R00517, EC 2.7.1.48). Catalysed by uridine kinase: udk.
* Cytidine => CMP. dATP + Cytidine <=> dADP + CMP (R01548). Catalysed by uridine kinase: udk.
* Cytidine => Uridine. Cytidine + H2O <=> Uridine + Ammonia (R01878, EC 3.5.4.5). Catalysed by cytidine deaminase: cdd.
* Cytidine => CMP. dGTP + Cytidine <=> dGDP + CMP (R02091). Catalysed by uridine kinase: udk.
* Cytidine => CMP. dCTP + Cytidine <=> dCDP + CMP (R02371). Catalysed by uridine kinase: udk.
* Cytidine => CMP. dUTP + Cytidine <=> dUDP + CMP (R02372). Catalysed by uridine kinase: udk.
* CTP => dCTP. CTP + Formate <=> dCTP + CO2 + H2O (R11636, EC 1.1.98.6). Catalysed by ribonucleoside-triphosphate reductase (formate): nrdD.
* 3'-UMP => Uridine. 3'-UMP + H2O <=> Uridine + Orthophosphate (R01877, EC 3.1.3.6). Catalysed by 5'/3'-nucleotidase: surE.
* 3'-CMP => Cytidine. 3'-CMP + H2O <=> Cytidine + Orthophosphate (R02370, EC 3.1.3.6). Catalysed by 5'/3'-nucleotidase: surE.

[Modules complete in this genome]
* Pyrimidine ribonucleotide biosynthesis, UMP => UDP/UTP,CDP/CTP (M00052)
* Deoxyribonucleotide biosynthesis, ADP/GDP/CDP/UDP => dATP/dGTP/dCTP/dUTP (M00053)
* Pyrimidine deoxyribonucleotide biosynthesis, UDP => dTTP (M00938)
